1950488.0 (lanl/friendlyNets): Glycine, serine and threonine metabolism
Organism: Bacteroidales bacterium UBA3543
21 reactions and 29 genes.
The model file names no subsystems; reactions are grouped by the subsystem or pathway that their identifiers have in BiGG, VMH, KEGG or MetaCyc, so a group may be only a fragment of its pathway.

1. ATP:L-aspartate 4-phosphotransferase, EC 2.7.2.4
   ATP + L-Aspartate ⇌ 4-Phospho-L-aspartate + ADP  (cytosol)
   Genes: MDA3821410.1 or MDA3822485.1

2. L-Aspartate-4-semialdehyde:NADP+ oxidoreductase (phosphorylating), EC 1.2.1.11
   NADPH + H+ + 4-Phospho-L-aspartate → NADP + Phosphate + L-Aspartate4-semialdehyde  (cytosol)
   Genes: MDA3821473.1 or MDA3822846.1

3. O-phospho-L-serine phosphohydrolase, EC 3.1.3.3
   phosphoserine + H2O → Phosphate + L-Serine  (cytosol)
   Genes: MDA3823340.1

4. L-serine ammonia-lyase, EC 4.2.1.13, 4.3.1.17, 4.3.1.19
   L-Serine → NH3 + Pyruvate  (cytosol)
   Genes: MDA3823943.1 and MDA3823943.1

5. 5,10-Methylenetetrahydrofolate:glycine hydroxymethyltransferase, EC 2.1.2.1
   H2O + Glycine + 5-10-Methylenetetrahydrofolate ⇌ Tetrahydrofolate + L-Serine  (cytosol)
   Genes: MDA3821436.1 or MDA3824309.1 or MDA3821913.1

6. L-serine hydro-lyase [adding 1-C-(indol-3-yl)glycerol 3-phosphate; L-tryptophan and glyceraldehyde-3-phosphate-forming], EC 4.2.1.20
   L-Serine + Indoleglycerol phosphate → H2O + L-Tryptophan + Glyceraldehyde3-phosphate  (cytosol)
   Genes: MDA3823157.1 and MDA3823156.1

7. L-serine hydro-lyase (adding homocysteine; L-cystathionine-forming), EC 4.2.1.22
   L-Serine + Homocysteine → (2R)-2-azaniumyl-4-{[(2R)-2-azaniumyl-2-carboxylatoethyl]sulfanyl}butanoate + H2O  (cytosol)

8. CYSTAGLY-RXN
   H2O + (2R)-2-azaniumyl-4-{[(2R)-2-azaniumyl-2-carboxylatoethyl]sulfanyl}butanoate → NH3 + L-Cysteine + 2-Oxobutyrate  (cytosol)

9. S-aminomethyldihydrolipoylprotein:(6S)-tetrahydrofolate aminomethyltransferase (ammonia-forming), EC 2.1.2.10
   Tetrahydrofolate + S-Aminomethyldihydrolipoylprotein → NH3 + 5-10-Methylenetetrahydrofolate + Dihydrolipolprotein  (cytosol)
   Genes: MDA3822613.1

10. dihydrolipoylprotein:NAD+ oxidoreductase, EC 1.8.1.4
   Dihydrolipolprotein + NAD ⇌ Lipoylprotein + NADH + H+  (cytosol)
   Genes: MDA3822126.1

11. glycine:lipoylprotein oxidoreductase (decarboxylating and acceptor-aminomethylating), EC 1.4.4.2
   Glycine + H+ + Lipoylprotein → S-Aminomethyldihydrolipoylprotein + CO2  (cytosol)
   Genes: MDA3823714.1 or MDA3821599.1 or MDA3823447.1

12. O-phospho-L-homoserine phosphate-lyase (adding water;L-threonine-forming), EC 4.2.3.1, 4.2.99.2
   O-Phospho-L-homoserine + H2O → Phosphate + L-Threonine  (cytosol)
   Genes: MDA3823918.1

13. L-Threonine:NAD+ oxidoreductase, EC 1.1.1.103
   NAD + L-Threonine ⇌ L-2-Amino-acetoacetate + NADH + H+  (cytosol)
   Genes: MDA3821747.1

14. L-threonine acetaldehyde-lyase (glycine-forming), EC 4.1.2.5
   L-Threonine ⇌ Glycine + Acetaldehyde  (cytosol)
   Genes: MDA3821038.1

15. L-Allothreonine acetaldehyde-lyase, EC 4.1.2.48, 4.1.2.49, 4.1.2.5
   L-Allothreonine ⇌ Glycine + Acetaldehyde  (cytosol)
   Genes: MDA3821038.1

16. Acetyl-CoA:glycine C-acetyltransferase, EC 2.3.1.29
   Acetyl-CoA + Glycine → CoA + L-2-Amino-acetoacetate  (cytosol)
   Genes: MDA3821746.1

17. Succinyl-CoA:glycine C-succinyl-transferase(decarboxylating), EC 2.3.1.37
   Glycine + H+ + Succinyl-CoA → CoA + CO2 + 5-Aminolevulinate  (cytosol)

18. 3-Phospho-D-glycerate:NAD+ 2-oxidoreductase, EC 1.1.1.95
   NAD + 3-Phosphoglycerate ⇌ 3-Phosphonooxypyruvate + NADH + H+  (cytosol)
   Genes: MDA3823120.1 or MDA3823592.1

19. 3-Phosphoserine:2-oxoglutarate aminotransferase, EC 2.6.1.52
   2-Oxoglutarate + phosphoserine ⇌ L-Glutamate + 3-Phosphonooxypyruvate  (cytosol)
   Genes: MDA3823593.1

20. L-cystathionine cysteine-lyase (deaminating; 2-oxobutanoate-forming), EC 4.4.1.1
   Cystathionine + H2O → NH3 + L-Cysteine + 2-Oxobutyrate  (cytosol)
   Genes: MDA3823041.1

21. choline dehydrogenase, EC 1.1.1.1
   NAD + Choline ⇌ Betaine aldehyde + NADH + H+  (cytosol)
   Genes: MDA3821900.1 or MDA3821302.1 or MDA3823332.1 or MDA3824282.1 or MDA3822232.1

Genes: MDA3823943.1, MDA3822126.1, MDA3821410.1, MDA3822485.1, MDA3821436.1, MDA3824309.1, MDA3821913.1, MDA3821473.1, MDA3822846.1, MDA3823340.1, MDA3823918.1, MDA3823714.1, MDA3821599.1, MDA3823447.1, MDA3823120.1, MDA3823592.1, MDA3822613.1, MDA3821747.1, MDA3823041.1, MDA3821038.1, MDA3821900.1, MDA3821302.1, MDA3823332.1, MDA3824282.1, MDA3822232.1, MDA3823157.1, MDA3823156.1, MDA3821746.1, MDA3823593.1